pyrimidine deoxyribonucleotides de novo biosynthesis IV in Acidaminococcus fermentans DSM 20731
Subsystem of Generated by homology with MetaCyc database (JunGeng/Microbiota-D3), a genome-scale metabolic model of Acidaminococcus fermentans DSM 20731. It holds 3 reactions and 2 genes.

reaction | equation | compartment | EC | gene rule | PMID
DTMPKI-RXN: thymidylate kinase;dTMP kinase | ATP + dTMP -> ADP + dTDP | system | 2.7.4.12, 2.7.4.13, 2.7.4.9 | tmk | -
DTDPKIN-RXN: dTDP kinase | ATP + dTDP -> ADP + dTTP | system | 2.7.4.6 | ACFER_RS09775 | -
DCDPKIN-RXN: dCDP kinase | ATP + dCDP -> ADP + dCTP | system | 2.7.4.6 | ACFER_RS09775 | -

Genes: tmk, ACFER_RS09775